Thiamine metabolism - Proteus sp. NMG38-2
KEGG pathway pron00730
Organism: Proteus sp. NMG38-2 (Prokaryotes > Bacteria > Enterobacteria > Proteus)
Derived from the reference map by orthology, which does not show that the pathway is active here.
Only part of this genome's gene assignments is listed here.
Class: Metabolism > Metabolism of cofactors and vitamins

Thiamine biosynthesis, prokaryotes, AIR (+ DXP/tyrosine) => TMP/TPP (module M00127, complete in this genome):
(1) Sulfur-carrier protein => Adenylyl-[sulfur-carrier protein]. Reaction R07459.
(2) Adenylyl-[sulfur-carrier protein] => Thiocarboxy-[sulfur-carrier protein]. [Enzyme]-S-sulfanylcysteine + Adenylyl-[sulfur-carrier protein] + Reduced acceptor <=> AMP + Thiocarboxy-[sulfur-carrier protein] + [Enzyme]-cysteine + Acceptor (R07461, EC 2.8.1.4). Catalysed by tRNA uracil 4-sulfurtransferase: thiI (LG402_03600).
(3) New starting compound: L-Tyrosine => Iminoglycine. L-Tyrosine + S-Adenosyl-L-methionine + Reduced acceptor <=> Iminoglycine + 4-Cresol + 5'-Deoxyadenosine + L-Methionine + Acceptor (R10246, EC 4.1.99.19). Catalysed by 2-iminoacetate synthase: thiH (LG402_18935).
(4) 1-Deoxy-D-xylulose 5-phosphate + Iminoglycine + Thiocarboxy-[sulfur-carrier protein] => 2-[(2R,5Z)-2-Carboxy-4-methylthiazol-5(2H)-ylidene]ethyl phosphate. Reaction R10247.
(5) 2-[(2R,5Z)-2-Carboxy-4-methylthiazol-5(2H)-ylidene]ethyl phosphate => 2-(2-Carboxy-4-methylthiazol-5-yl)ethyl phosphate. Reaction R09977.
(6) New starting compound: Aminoimidazole ribotide => 4-Amino-2-methyl-5-(phosphooxymethyl)pyrimidine. Aminoimidazole ribotide + S-Adenosyl-L-methionine <=> 4-Amino-2-methyl-5-(phosphooxymethyl)pyrimidine + 5'-Deoxyadenosine + L-Methionine + Formate + CO (R03472, EC 4.1.99.17). Catalysed by phosphomethylpyrimidine synthase: thiC (LG402_18910).
(7) 4-Amino-2-methyl-5-(phosphooxymethyl)pyrimidine => 4-Amino-5-hydroxymethyl-2-methylpyrimidine diphosphate. Reaction R04509.
(8) 4-Amino-5-hydroxymethyl-2-methylpyrimidine diphosphate + 2-(2-Carboxy-4-methylthiazol-5-yl)ethyl phosphate => Thiamin monophosphate. 4-Amino-5-hydroxymethyl-2-methylpyrimidine diphosphate + 2-(2-Carboxy-4-methylthiazol-5-yl)ethyl phosphate <=> Thiamin monophosphate + Diphosphate + CO2 (R10712, EC 2.5.1.3). Catalysed by thiamine-phosphate pyrophosphorylase: thiE (LG402_18915).
(9) Thiamin monophosphate => Thiamin diphosphate. ATP + Thiamin monophosphate <=> ADP + Thiamin diphosphate (R00617, EC 2.7.4.16). Catalysed by thiamine-monophosphate kinase: thiL (LG402_03535).

Further reactions:
- Thiamin monophosphate => Thiamine. Thiamin monophosphate + H2O <=> Thiamine + Orthophosphate (R02135, EC 3.1.3.1, 3.1.3.100). Catalysed by alkaline phosphatase: phoA (LG402_17915); ribosome biogenesis GTPase / thiamine phosphate phosphatase: rsgA (LG402_01180).
- 4-Amino-5-hydroxymethyl-2-methylpyrimidine diphosphate + 4-Methyl-5-(2-phosphooxyethyl)thiazole => Thiamin monophosphate. 4-Amino-5-hydroxymethyl-2-methylpyrimidine diphosphate + 4-Methyl-5-(2-phosphooxyethyl)thiazole <=> Diphosphate + Thiamin monophosphate (R03223, EC 2.5.1.3). Catalysed by thiamine-phosphate pyrophosphorylase: thiE.
- Thiamin diphosphate => Thiamin monophosphate. Thiamin diphosphate + H2O <=> Thiamin monophosphate + Orthophosphate (R00615, EC 3.6.1.-). Catalysed by ribosome biogenesis GTPase / thiamine phosphate phosphatase: rsgA.
- D-Glyceraldehyde 3-phosphate + Pyruvate => 1-Deoxy-D-xylulose 5-phosphate. Pyruvate + D-Glyceraldehyde 3-phosphate <=> 1-Deoxy-D-xylulose 5-phosphate + CO2 (R05636, EC 2.2.1.7). Catalysed by 1-deoxy-D-xylulose-5-phosphate synthase: dxs (LG402_03585).

Modules complete in this genome:
- Thiamine biosynthesis, prokaryotes, AIR (+ DXP/tyrosine) => TMP/TPP (M00127)
